Gut microbiome atlas model msp_0771: Fatty Acid Degradation
Organism: Clostridiales bacterium UBA644 (metagenomic species pangenome msp_0771)
4 reactions.
The model file names no subsystems; reactions are grouped by the subsystem or pathway that their identifiers have in BiGG, VMH, KEGG or MetaCyc, so a group may be only a fragment of its pathway.

reaction | equation | compartment | EC | gene rule | PMID
Butanoyl-CoA:oxygen 2-oxidoreductase | Crotonyl-CoA + FADH2 -> FAD + Butyryl-CoA | cytosol | 1.3.3.6, 1.3.99.2, 1.3.99.3, 1.3.99.- | - | -
Hexanoyl-CoA:(acceptor) 2,3-oxidoreductase | FADH2 + (2E)-Hexenoyl-CoA -> FAD + Hexanoyl-CoA | cytosol | 1.3.3.6, 1.3.99.2, 1.3.99.3, 1.3.99.13, 1.3.99.- | - | -
primary_alcohol:NAD+ oxidoreductase | NADH + H+ + RCHO -> NAD + 1-Alcohol | cytosol | 1.1.1.1, 1.1.1.71 | - | -
Rubredoxin:NAD+ oxidoreductase | NAD + Reduced rubredoxin <-> NADH + H+ + Oxidized rubredoxin | cytosol | 1.18.1.1, 1.18.1.4 | - | -